# Cardiolipin Biosynthesis CL(8:0/18:0/19:0/21:0) (SMP0239453)

Organism: Homo sapiens
Category: Metabolite Pathway / Metabolic

## Description
Cardiolipin (CL) is an important component of the inner mitochondrial membrane where it constitutes about 20% of the total lipid composition. It is essential for the optimal function of numerous enzymes that are involved in mitochondrial energy metabolism (Wikipedia). Cardiolipin biosynthesis occurs mainly in the mitochondria, but there also exists an alternative synthesis route for CDP-diacylglycerol that takes place in the endoplasmic reticulum. This second route may supplement this pathway. All membrane-localized enzymes are coloured dark green in the image. First, dihydroxyacetone phosphate (or glycerone phosphate) from glycolysis is used by the cytosolic enzyme glycerol-3-phosphate dehydrogenase [NAD(+)] to synthesize sn-glycerol 3-phosphate. Second, the mitochondrial outer membrane enzyme glycerol-3-phosphate acyltransferase esterifies an acyl-group to the sn-1 position of sn-glycerol 3-phosphate to form 1-acyl-sn-glycerol 3-phosphate (lysophosphatidic acid or LPA). Third, the enzyme 1-acyl-sn-glycerol-3-phosphate acyltransferase converts LPA into phosphatidic acid (PA or 1,2-diacyl-sn-glycerol 3-phosphate) by esterifying an acyl-group to the sn-2 position of the glycerol backbone. PA is then transferred to the inner mitochondrial membrane to continue cardiolipin synthesis. Fourth, magnesium-dependent phosphatidate cytidylyltransferase catalyzes the conversion of PA into CDP-diacylglycerol. Fifth, CDP-diacylglycerol--glycerol-3-phosphate 3-phosphatidyltransferase synthesizes phosphatidylglycerophosphate (PGP). Sixth, phosphatidylglycerophosphatase and protein-tyrosine phosphatase dephosphorylates PGP to form phosphatidylglycerol (PG). Last, cardiolipin synthase catalyzes the synthesis of cardiolipin by transferring a phosphatidyl group from a second CDP-diacylglycerol to PG. It requires a divalent metal cation cofactor.

## Proteins
Glycerol-3-phosphate dehydrogenase [NAD(+)], cytoplasmic (GPD1, P21695); 1-Acyl-sn-glycerol-3-phosphate acyltransferase epsilon (AGPAT5, Q9NUQ2); Phosphatidate cytidylyltransferase 2 (CDS2, O95674); CDP-diacylglycerol--glycerol-3-phosphate 3-phosphatidyltransferase, mitochondrial (PGS1, Q32NB8); Phosphatidylglycerophosphatase and protein-tyrosine phosphatase 1 (PTPMT1, Q8WUK0); Cardiolipin synthase (CRLS1, Q9UJA2); Glycerol-3-phosphate acyltransferase

## Genes in the diagram
GPAM

## Metabolites
Coenzyme A; Cytidine monophosphate; Cytidine triphosphate; Dihydroxyacetone phosphate; Glycerol 3-phosphate; Hydrogen Ion; LysoPA(8:0/0:0); NAD; NADH; Octanoyl-CoA; PA(8:0/18:0); PG(16:0/16:0); Phosphate; Pyrophosphate; Stearoyl-CoA; Water

## Reactions among these elements
1. Dihydroxyacetone phosphate + NADH => Glycerol 3-phosphate + NAD; catalysed by Glycerol-3-phosphate dehydrogenase [NAD(+)], cytoplasmic (GPD1)
2. Octanoyl-CoA + Glycerol 3-phosphate => Coenzyme A + LysoPA(8:0/0:0); catalysed by Glycerol-3-phosphate acyltransferase (GPAM)
3. LysoPA(8:0/0:0) + Stearoyl-CoA => Coenzyme A + PA(8:0/18:0); catalysed by 1-Acyl-sn-glycerol-3-phosphate acyltransferase epsilon

## References
PMID 16678169, PMID 21173190, PMID 22409430, PMID 16460752, PMID 24549054, PMID 7772607, PMID 14702039, PMID 17974005